EMBL GEMs Streptococcus gallolyticus subsp gallolyticus DSM 16831: genome-scale metabolic model of Streptococcus gallolyticus subsp gallolyticus DSM 16831
Built automatically with CarveMe from the RefSeq genome (Machado et al. 2018, PMID 30192979).

The model has 1056 reactions, 807 metabolites and 537 genes. Metabolites by compartment: cytosol 611, extracellular space 125, periplasm 71.
The model file names no subsystems; reactions are grouped by the subsystem or pathway that their identifiers have in BiGG, VMH, KEGG or MetaCyc, so a group may be only a fragment of its pathway.

Subsystems (reactions, genes):
- Exchange and demand reactions: 126, 0
- Cell Envelope Biosynthesis: 98, 32
- Cofactor and Prosthetic Group Biosynthesis: 96, 79
- Alternate Carbon Metabolism: 70, 54
- Transport: 64, 82
- Nucleotide Salvage Pathway: 63, 34
- Glycerophospholipid metabolism: 58, 8
- Transport, Inner Membrane: 44, 21
- Transport, extracellular: 29, 13
- Transport, Outer Membrane Porin: 28, 1
- Purine and Pyrimidine Biosynthesis: 23, 25
- Tyrosine, Tryptophan, and Phenylalanine Metabolism: 19, 22
- Methionine Metabolism: 18, 11
- Glycolysis / Gluconeogenesis: 18, 27
- Arginine and proline metabolism: 17, 14
- Valine, leucine, and isoleucine metabolism: 14, 10
- Reactions with no subsystem: 13, 10
- Threonine and Lysine Metabolism: 13, 13
- Cysteine Metabolism: 12, 9
- Inorganic Ion Transport and Metabolism: 12, 9
- Pyruvate metabolism: 10, 8
- Histidine metabolism: 10, 11
- Folate Metabolism: 10, 7
- Amino acids and related molecules: 9, 8
- Glycine and Serine Metabolism: 9, 11
- Membrane Metabolism: 9, 0
- Pentose phosphate pathway: 8, 8
- Carbohydrates and related molecules: 7, 5
- Membrane Lipid Metabolism: 7, 4
- Alanine and Aspartate Metabolism: 7, 9
- Oxidative Phosphorylation: 7, 7
- Citric Acid Cycle: 6, 4
- Nucleotides and nucleic acids: 6, 3
- Sterol Biosynthesis: 6, 3
- Transport, Outer Membrane: 5, 1
- Butanoate metabolism: 5, 3
- Galactose metabolism: 4, 5
- Nucleotide Metabolism: 4, 4
- Methylglyoxal Metabolism: 4, 6
- Pyrimidine metabolism: 4, 2
- Fatty Acid Metabolism: 4, 0
- Glutamate metabolism: 4, 4
- Anaplerotic Reactions: 4, 6
- ATP-driven transport: 3, 8
- Folate biosynthesis: 3, 3
- Polyprenyl Metabolism: 3, 1
- Fructose and mannose metabolism: 3, 1
- Murein Biosynthesis: 3, 3
- NAD Metabolism: 3, 4
- Murein Recycling: 2, 0
- Starch and sucrose metabolism: 2, 3
- Aromatic Compound degradation: 2, 1
- Purine metabolism: 2, 1
- Riboflavin metabolism: 2, 2
- Glyoxylate and dicarboxylate metabolism: 2, 0
- Biomass and maintenance functions: 2, 3
- Nitrogen metabolism: 2, 0
- Amino Acid Metabolism: 2, 4
- Gluconeogenesis: 2, 0
- Glycine, serine, alanine, and threonine metabolism: 2, 2
- Carbohydrate Metabolism: 1, 1
- Vitamins & Cofactor Biosynthesis: 1, 1
- Pyruvate Met: 1, 1
- Nucleotides: 1, 1
- Purine metabolism (De novo): 1, 2
- Glycerolipid metabolism: 1, 3
- Phenylalanine, tyrosine and tryptophan biosynthesis: 1, 2
- Alternate Carbon and Nitrogen source, Amines and Polyamines Metabolism: 1, 0
- Coenzymes and prosthetic groups: 1, 1
- Other Amino Acid Metabolism: 1, 2
- Fatty acid activation: 1, 1
- Fatty acid synthesis: 1, 0
- Energy Metabolism: 1, 0
- Glyoxylate Metabolism: 1, 1
- Glutathione metabolism: 1, 1
- Citrate cycle (TCA cycle): 1, 0
- Central Metabolism: 1, 1
- Nicotinate and nicotinamide metabolism: 1, 1
- Nitrite metabolism: 1, 1
- Photorespiration/Glyoxylate Degredation: 1, 1
- TCA cycle: 1, 1
- Propanoate metabolism: 1, 0
- Vitamins and Cofactor Biosynthesis: 1, 1
- Starch metabolism: 1, 1
- Pyridoxine Metabolism: 1, 0
- Raffinose Metabolism: 1, 2
- Secondary transporters: 1, 1
- Oxidoreduction of electron transfer metabolites: 1, 1
- Phosphate and sulfur: 1, 1
- Lipopolysaccharide biosynthesis: 1, 1
- Thiamine metabolism: 1, 1
- Tryptophan metabolism: 1, 3

Biomass reaction Biomass reaction: 0.000215957 10-Formyltetrahydrofolate + 0.497466 L-Alanine + 0.000215957 S-Adenosyl-L-methionine + 0.286451 L-Arginine + 0.233442 L-Asparagine + 0.233442 L-Aspartate + 52.4155 ATP + 0.00504062 Calcium + 0.00504062 Chloride + 0.000557809 Coenzyme A + 9.68419e-05 Co2+ + 0.129292 CTP + 0.000686609 Cu2+ + 0.0886878 L-Cysteine + 0.0253397 DATP + 0.0261638 DCTP + 0.0261638 DGTP + 0.0253397 DTTP + 0.000215957 Flavin adenine dinucleotide oxidized + 0.00650293 Fe2+ + 0.00756142 Fe3+ + 0.254849 L-Glutamine + 0.254849 L-Glutamate + 0.59329 Glycine + 0.208303 GTP + 47.0666 H2O + 0.0917461 L-Histidine + 0.281354 L-Isoleucine + 0.189029 Potassium + 0.436303 L-Leucine + 0.332324 L-Lysine + 0.148832 L-Methionine + 0.00840103 Magnesium + 0.000215957 5,10-Methylenetetrahydrofolate + 0.000669178 Mn2+ + 9.68419e-05 Menaquinol 8 + 0.00177318 Nicotinamide adenine dinucleotide + 0.000432883 Nicotinamide adenine dinucleotide phosphate + 0.179414 L-Phenylalanine + 0.214074 L-Proline + 0.000215957 Pyridoxal 5'-phosphate + 0.000215957 Riboflavin + 0.208977 L-Serine + 0.004201 Sulfate + 0.000215957 5,6,7,8-Tetrahydrofolate + 0.000215957 Thiamine diphosphate + 0.245675 L-Threonine + 0.0550478 L-Tryptophan + 0.133541 L-Tyrosine + 0.0968419 Undecaprenyl-diphospho-N-acetylmuramoyl-(N-acetylglucosamine)-L-ala-D-glu-meso-2,6-diaminopimeloyl-D-ala-D-ala + 0.139553 UTP + 0.409798 L-Valine + 0.000330231 Zinc => 52.2462 ADP + 52.2462 H+ + 52.242 Phosphate + 0.749462 Diphosphate